One subsystem of gapfilled (petemeng/metagenomics-best-practices), a genome-scale metabolic model of an organism or community that the file does not name: 7 reactions and 3 genes.
The model file names no subsystems; reactions are grouped by the subsystem or pathway that their identifiers have in BiGG, VMH, KEGG or MetaCyc, so a group may be only a fragment of its pathway.

1. HMEDS
   2-C-methyl-D-erythritol 2,4-cyclodiphosphate + 2 Reduced ferredoxin => 2 Oxidized ferredoxin + H2O + Hmbpp c  (cytosol)
   Genes: SGB_021__k141_41845_5

2. HMEDR
   2 H+ + Hmbpp c + NADH => H2O + Isopentenyl diphosphate + NAD+  (cytosol)
   Genes: SGB_021__k141_56247_15

3. DCPDPS
   Farnesyl diphosphate + 7 Isopentenyl diphosphate => (E,E,E,E,E,E,E,Z,Z) Decaprenyl diphosphate + 7 Diphosphate  (cytosol)
   MetaNetX MNXR97190

4. UDPDPS2
   (E,E,E,E,E,E,E,Z,Z) Decaprenyl diphosphate + Isopentenyl diphosphate + H+ => Diphosphate + Undecaprenyl diphosphate  (cytosol)
   Genes: SGB_021__k141_29097_34
   MetaNetX MNXR105053

5. Decaprenyl synthase, EC 2.5.1.91
   Farnesyl diphosphate + 7 Isopentenyl diphosphate => All trans Decaprenyl diphosphate + 7 Diphosphate  (cytosol)
   Genes: SGB_021__k141_29097_34
   Rhea 27802, 27803; KEGG R09249; MetaNetX MNXR97778

6. Undecaprenyl-diphosphate synthase
   All trans Decaprenyl diphosphate + Isopentenyl diphosphate + H+ => Diphosphate + Undecaprenyl diphosphate  (cytosol)
   Genes: SGB_021__k141_29097_34
   MetaNetX MNXR105052

7. IPDPUDCT
   Geranylgeranyl diphosphate + 7 Isopentenyl diphosphate + H+ => 7 Diphosphate + Undecaprenyl diphosphate  (cytosol)
   Genes: SGB_021__k141_29097_34

Genes: SGB_021__k141_29097_34, SGB_021__k141_56247_15, SGB_021__k141_41845_5

Subsystem: Polyprenyl Metabolism